Lactobacillus plantarum strain TISTR875 (Tjmoutinho/Lactobacillus): beta-Alanine metabolism
Organism: Lactiplantibacillus plantarum
4 reactions and 4 genes.
The model file names no subsystems; reactions are grouped by the subsystem or pathway that their identifiers have in BiGG, VMH, KEGG or MetaCyc, so a group may be only a fragment of its pathway.

1. N-Acetyl-beta-alanine amidohydrolase (rxn00658_c), EC 3.5.1.21
   H2O + N-Acetyl-beta-alanine <=> Acetate + beta-Alanine  (cytosol)
   Genes: 1590_._348_._peg_._10

2. 3-aminopropanal:NAD+ oxidoreductase (rxn00653_c), EC 1.2.1.-, 1.2.1.19, 1.2.1.3
   NADH + 2 H+ + beta-Alanine <=> H2O + NAD + 3-Aminopropanal  (cytosol)
   Genes: 1590_._348_._peg_._1025

3. beta-alanyl-CoA ammonia-lyase (acryloyl-CoA-forming) (rxn02182_c), EC 4.3.1.6
   beta-Alanyl-CoA <=> NH3 + Acrylyl-CoA  (cytosol)
   Genes: 1590_._348_._peg_._145

4. L-aspartate 1-carboxy-lyase (beta-alanine-forming) (rxn00346_c), EC 4.1.1.11, 4.1.1.15
   L-Aspartate + H+ => CO2 + beta-Alanine  (cytosol)
   Genes: 1590_._348_._peg_._1207